ecModel_batch (SysBioChalmers/EnzymeConstrained_humanModels): Beta oxidation of even-chain fatty acids (mitochondrial) (part 1 of 2)
Organism: Homo sapiens
300 reactions and 12 genes.

- docosanoyl-CoA + FAD -> pmet_HMR_3107 in the mitochondria. (arm), encoded by ACADVL or ACADM or ACAD9.
- 6.825e-06 prot_P49748 [extracellular] + pmet_HMR_3107 [mitochondria] -> (2E)-docosenoyl-CoA [mitochondria] + FADH2 [mitochondria]. (No1), encoded by ACADVL.
- (2E)-docosenoyl-CoA [mitochondria] + H2O [mitochondria] + 4.9017e-08 prot_P30084 [extracellular] + 4.9017e-08 prot_P40939 [extracellular] + 4.9017e-08 prot_Q08426 [extracellular] -> 3-hydroxydocosanoyl-CoA [mitochondria]. (No1), encoded by HADHA and EHHADH and ECHS1.
- 3-hydroxydocosanoyl-CoA [mitochondria] + NAD+ [mitochondria] + 1.5288e-07 prot_P40939 [extracellular] + 1.5288e-07 prot_Q16836 [extracellular] + 1.5288e-07 prot_Q99714 [extracellular] -> 3-oxodocosanoyl-CoA [mitochondria] + H+ [mitochondria] + NADH [mitochondria]. (No1), encoded by HSD17B10 and HADHA and HADH.
- 3-oxodocosanoyl-CoA [mitochondria] + CoA [mitochondria] + 1.8769e-05 prot_P40939 [extracellular] + 1.8769e-05 prot_P42765 [extracellular] + 1.8769e-05 prot_P55084 [extracellular] -> acetyl-CoA [mitochondria] + eicosanoyl-CoA [mitochondria]. (No1), encoded by HADHA and HADHB and ACAA2.
- eicosanoyl-CoA + FAD -> pmet_HMR_3111 in the mitochondria. (arm), encoded by ACADVL or ACADM or ACAD9.
- 6.825e-06 prot_P49748 [extracellular] + pmet_HMR_3111 [mitochondria] -> (2E)-eicosenoyl-CoA [mitochondria] + FADH2 [mitochondria]. (No1), encoded by ACADVL.
- (2E)-eicosenoyl-CoA [mitochondria] + H2O [mitochondria] + 4.9017e-08 prot_P30084 [extracellular] + 4.9017e-08 prot_P40939 [extracellular] + 4.9017e-08 prot_Q08426 [extracellular] -> 3-hydroxyeicosanoyl-CoA [mitochondria]. (No1), encoded by HADHA and EHHADH and ECHS1.
- 3-hydroxyeicosanoyl-CoA [mitochondria] + NAD+ [mitochondria] + 1.5288e-07 prot_P40939 [extracellular] + 1.5288e-07 prot_Q16836 [extracellular] + 1.5288e-07 prot_Q99714 [extracellular] -> 3-oxoeicosanoyl-CoA [mitochondria] + H+ [mitochondria] + NADH [mitochondria]. (No1), encoded by HSD17B10 and HADHA and HADH.
- 3-oxoeicosanoyl-CoA [mitochondria] + CoA [mitochondria] + 1.8769e-05 prot_P40939 [extracellular] + 1.8769e-05 prot_P42765 [extracellular] + 1.8769e-05 prot_P55084 [extracellular] -> acetyl-CoA [mitochondria] + stearoyl-CoA [mitochondria]. (No1), encoded by HADHA and HADHB and ACAA2.
- FAD + stearoyl-CoA -> pmet_HMR_3115 in the mitochondria. (arm), encoded by ACADVL or ACADM or ACAD9.
- 6.825e-06 prot_P49748 [extracellular] + pmet_HMR_3115 [mitochondria] -> (2E)-octadecenoyl-CoA [mitochondria] + FADH2 [mitochondria]. (No1), encoded by ACADVL.
- (2E)-octadecenoyl-CoA [mitochondria] + H2O [mitochondria] + 4.9017e-08 prot_P30084 [extracellular] + 4.9017e-08 prot_P40939 [extracellular] + 4.9017e-08 prot_Q08426 [extracellular] -> 3-hydroxyoctadecanoyl-CoA [mitochondria]. (No1), encoded by HADHA and EHHADH and ECHS1.
- 3-hydroxyoctadecanoyl-CoA [mitochondria] + NAD+ [mitochondria] + 1.5288e-07 prot_P40939 [extracellular] + 1.5288e-07 prot_Q16836 [extracellular] + 1.5288e-07 prot_Q99714 [extracellular] -> 3-oxooctadecanoyl-CoA [mitochondria] + H+ [mitochondria] + NADH [mitochondria]. (No1), encoded by HSD17B10 and HADHA and HADH.
- 3-oxooctadecanoyl-CoA [mitochondria] + CoA [mitochondria] + 1.8769e-05 prot_P40939 [extracellular] + 1.8769e-05 prot_P42765 [extracellular] + 1.8769e-05 prot_P55084 [extracellular] -> acetyl-CoA [mitochondria] + palmitoyl-CoA [mitochondria]. (No1), encoded by HADHA and HADHB and ACAA2.
- FAD + palmitoyl-CoA -> pmet_HMR_3121 in the mitochondria. (arm), encoded by ACADVL or ACADM or ACAD9.
- 0.00012801 prot_P49748 [extracellular] + pmet_HMR_3121 [mitochondria] -> (2E)-hexadecenoyl-CoA [mitochondria] + FADH2 [mitochondria]. (No1), encoded by ACADVL.
- (2E)-hexadecenoyl-CoA [mitochondria] + H2O [mitochondria] + 4.9017e-08 prot_P30084 [extracellular] + 4.9017e-08 prot_P40939 [extracellular] + 4.9017e-08 prot_Q08426 [extracellular] -> (S)-3-hydroxyhexadecanoyl-CoA [mitochondria]. (No1), encoded by HADHA and EHHADH and ECHS1.
- (S)-3-hydroxyhexadecanoyl-CoA [mitochondria] + NAD+ [mitochondria] + 1.5288e-07 prot_P40939 [extracellular] + 1.5288e-07 prot_Q16836 [extracellular] + 1.5288e-07 prot_Q99714 [extracellular] -> 3-oxopalmitoyl-CoA [mitochondria] + H+ [mitochondria] + NADH [mitochondria]. (No1), encoded by HSD17B10 and HADHA and HADH.
- 3-oxopalmitoyl-CoA [mitochondria] + CoA [mitochondria] + 1.8769e-05 prot_P40939 [extracellular] + 1.8769e-05 prot_P42765 [extracellular] + 1.8769e-05 prot_P55084 [extracellular] -> acetyl-CoA [mitochondria] + myristoyl-CoA [mitochondria]. (No1), encoded by HADHA and HADHB and ACAA2.
- FAD + myristoyl-CoA -> pmet_HMR_3128 in the mitochondria. (arm), encoded by ACADVL or ACADM or ACAD9.
- 6.825e-06 prot_P49748 [extracellular] + pmet_HMR_3128 [mitochondria] -> (2E)-tetradecenoyl-CoA [mitochondria] + FADH2 [mitochondria]. (No1), encoded by ACADVL.
- (2E)-tetradecenoyl-CoA [mitochondria] + H2O [mitochondria] + 4.9017e-08 prot_P30084 [extracellular] + 4.9017e-08 prot_P40939 [extracellular] + 4.9017e-08 prot_Q08426 [extracellular] -> (S)-3-hydroxytetradecanoyl-CoA [mitochondria]. (No1), encoded by HADHA and EHHADH and ECHS1.
- (S)-3-hydroxytetradecanoyl-CoA [mitochondria] + NAD+ [mitochondria] + 1.5288e-07 prot_P40939 [extracellular] + 1.5288e-07 prot_Q16836 [extracellular] + 1.5288e-07 prot_Q99714 [extracellular] -> 3-oxotetradecanoyl-CoA [mitochondria] + H+ [mitochondria] + NADH [mitochondria]. (No1), encoded by HSD17B10 and HADHA and HADH.
- 3-oxotetradecanoyl-CoA [mitochondria] + CoA [mitochondria] + 1.8769e-05 prot_P40939 [extracellular] + 1.8769e-05 prot_P42765 [extracellular] + 1.8769e-05 prot_P55084 [extracellular] -> acetyl-CoA [mitochondria] + lauroyl-CoA [mitochondria]. (No1), encoded by HADHA and HADHB and ACAA2.
- FAD + lauroyl-CoA -> pmet_HMR_3135 in the mitochondria. (arm), encoded by ACADVL or ACADM or ACAD9.
- 6.825e-06 prot_P49748 [extracellular] + pmet_HMR_3135 [mitochondria] -> (2E)-dodecenoyl-CoA [mitochondria] + FADH2 [mitochondria]. (No1), encoded by ACADVL.
- (2E)-dodecenoyl-CoA [mitochondria] + H2O [mitochondria] + 4.9017e-08 prot_P30084 [extracellular] + 4.9017e-08 prot_P40939 [extracellular] + 4.9017e-08 prot_Q08426 [extracellular] -> (S)-3-hydroxydodecanoyl-CoA [mitochondria]. (No1), encoded by HADHA and EHHADH and ECHS1.
- (S)-3-hydroxydodecanoyl-CoA [mitochondria] + NAD+ [mitochondria] + 1.5288e-07 prot_P40939 [extracellular] + 1.5288e-07 prot_Q16836 [extracellular] + 1.5288e-07 prot_Q99714 [extracellular] -> 3-oxododecanoyl-CoA [mitochondria] + H+ [mitochondria] + NADH [mitochondria]. (No1), encoded by HSD17B10 and HADHA and HADH.
- 3-oxododecanoyl-CoA [mitochondria] + CoA [mitochondria] + 1.8769e-05 prot_P40939 [extracellular] + 1.8769e-05 prot_P42765 [extracellular] + 1.8769e-05 prot_P55084 [extracellular] -> acetyl-CoA [mitochondria] + decanoyl-CoA [mitochondria]. (No1), encoded by HADHA and HADHB and ACAA2.
- decanoyl-CoA + FAD -> pmet_HMR_3142 in the mitochondria. (arm), encoded by ACADM or ACAD9.
- 2.3742e-05 prot_P11310 [extracellular] + pmet_HMR_3142 [mitochondria] -> (2E)-decenoyl-CoA [mitochondria] + FADH2 [mitochondria]. (No1), encoded by ACADM.
- (2E)-decenoyl-CoA [mitochondria] + H2O [mitochondria] + 4.9017e-08 prot_P30084 [extracellular] + 4.9017e-08 prot_P40939 [extracellular] + 4.9017e-08 prot_Q08426 [extracellular] -> (S)-hydroxydecanoyl-CoA [mitochondria]. (No1), encoded by HADHA and EHHADH and ECHS1.
- (S)-hydroxydecanoyl-CoA [mitochondria] + NAD+ [mitochondria] + 1.5288e-07 prot_P40939 [extracellular] + 1.5288e-07 prot_Q16836 [extracellular] + 1.5288e-07 prot_Q99714 [extracellular] -> 3-oxodecanoyl-CoA [mitochondria] + H+ [mitochondria] + NADH [mitochondria]. (No1), encoded by HSD17B10 and HADHA and HADH.
- 3-oxodecanoyl-CoA [mitochondria] + CoA [mitochondria] + 1.8769e-05 prot_P40939 [extracellular] + 1.8769e-05 prot_P42765 [extracellular] + 1.8769e-05 prot_P55084 [extracellular] -> acetyl-CoA [mitochondria] + octanoyl-CoA [mitochondria]. (No1), encoded by HADHA and HADHB and ACAA2.
- FAD + octanoyl-CoA -> pmet_HMR_3149 in the mitochondria. (arm), encoded by ACADM or ACAD9.
- 1.4468e-05 prot_P11310 [extracellular] + pmet_HMR_3149 [mitochondria] -> (2E)-octenoyl-CoA [mitochondria] + FADH2 [mitochondria]. (No1), encoded by ACADM.
- (2E)-octenoyl-CoA [mitochondria] + H2O [mitochondria] + 4.9017e-08 prot_P30084 [extracellular] + 4.9017e-08 prot_P40939 [extracellular] + 4.9017e-08 prot_Q08426 [extracellular] -> (S)-hydroxyoctanoyl-CoA [mitochondria]. (No1), encoded by HADHA and EHHADH and ECHS1.
- (S)-hydroxyoctanoyl-CoA [mitochondria] + NAD+ [mitochondria] + 1.5288e-07 prot_P40939 [extracellular] + 1.5288e-07 prot_Q16836 [extracellular] + 1.5288e-07 prot_Q99714 [extracellular] -> 3-oxooctanoyl-CoA [mitochondria] + H+ [mitochondria] + NADH [mitochondria]. (No1), encoded by HSD17B10 and HADHA and HADH.
- 3-oxooctanoyl-CoA [mitochondria] + CoA [mitochondria] + 1.8769e-05 prot_P40939 [extracellular] + 1.8769e-05 prot_P42765 [extracellular] + 1.8769e-05 prot_P55084 [extracellular] -> acetyl-CoA [mitochondria] + hexanoyl-CoA [mitochondria]. (No1), encoded by HADHA and HADHB and ACAA2.
- FAD [mitochondria] + hexanoyl-CoA [mitochondria] + 1.6534e-05 prot_P45954 [extracellular] -> (2E)-hexenoyl-CoA [mitochondria] + FADH2 [mitochondria]. (No1), encoded by ACADSB.
- (2E)-hexenoyl-CoA [mitochondria] + H2O [mitochondria] + 4.9017e-08 prot_P30084 [extracellular] + 4.9017e-08 prot_P40939 [extracellular] + 4.9017e-08 prot_Q08426 [extracellular] -> (S)-hydroxyhexanoyl-CoA [mitochondria]. (No1), encoded by HADHA and EHHADH and ECHS1.
- (S)-hydroxyhexanoyl-CoA [mitochondria] + NAD+ [mitochondria] + 1.5288e-07 prot_P40939 [extracellular] + 1.5288e-07 prot_Q16836 [extracellular] + 1.5288e-07 prot_Q99714 [extracellular] -> 3-oxohexanoyl-CoA [mitochondria] + H+ [mitochondria] + NADH [mitochondria]. (No1), encoded by HSD17B10 and HADHA and HADH.
- 3-oxohexanoyl-CoA [mitochondria] + CoA [mitochondria] + 1.8769e-05 prot_P40939 [extracellular] + 1.8769e-05 prot_P42765 [extracellular] + 1.8769e-05 prot_P55084 [extracellular] -> acetyl-CoA [mitochondria] + butyryl-CoA [mitochondria]. (No1), encoded by HADHA and HADHB and ACAA2.
- 2.8637e-08 prot_Q9H845 [extracellular] + pmet_HMR_3149 [mitochondria] -> (2E)-octenoyl-CoA [mitochondria] + FADH2 [mitochondria]. (No2), encoded by ACAD9.
- 2.8637e-08 prot_Q9H845 [extracellular] + pmet_HMR_3142 [mitochondria] -> (2E)-decenoyl-CoA [mitochondria] + FADH2 [mitochondria]. (No2), encoded by ACAD9.
- 1.4468e-05 prot_P11310 [extracellular] + pmet_HMR_3135 [mitochondria] -> (2E)-dodecenoyl-CoA [mitochondria] + FADH2 [mitochondria]. (No2), encoded by ACADM.
- 2.8637e-08 prot_Q9H845 [extracellular] + pmet_HMR_3135 [mitochondria] -> (2E)-dodecenoyl-CoA [mitochondria] + FADH2 [mitochondria]. (No3), encoded by ACAD9.
- 1.4468e-05 prot_P11310 [extracellular] + pmet_HMR_3128 [mitochondria] -> (2E)-tetradecenoyl-CoA [mitochondria] + FADH2 [mitochondria]. (No2), encoded by ACADM.
- 2.8637e-08 prot_Q9H845 [extracellular] + pmet_HMR_3128 [mitochondria] -> (2E)-tetradecenoyl-CoA [mitochondria] + FADH2 [mitochondria]. (No3), encoded by ACAD9.
- 1.4468e-05 prot_P11310 [extracellular] + pmet_HMR_3121 [mitochondria] -> (2E)-hexadecenoyl-CoA [mitochondria] + FADH2 [mitochondria]. (No2), encoded by ACADM.
- 2.8637e-08 prot_Q9H845 [extracellular] + pmet_HMR_3121 [mitochondria] -> (2E)-hexadecenoyl-CoA [mitochondria] + FADH2 [mitochondria]. (No3), encoded by ACAD9.
- 1.4468e-05 prot_P11310 [extracellular] + pmet_HMR_3115 [mitochondria] -> (2E)-octadecenoyl-CoA [mitochondria] + FADH2 [mitochondria]. (No2), encoded by ACADM.
- 2.8637e-08 prot_Q9H845 [extracellular] + pmet_HMR_3115 [mitochondria] -> (2E)-octadecenoyl-CoA [mitochondria] + FADH2 [mitochondria]. (No3), encoded by ACAD9.
- 1.4468e-05 prot_P11310 [extracellular] + pmet_HMR_3111 [mitochondria] -> (2E)-eicosenoyl-CoA [mitochondria] + FADH2 [mitochondria]. (No2), encoded by ACADM.
- 2.8637e-08 prot_Q9H845 [extracellular] + pmet_HMR_3111 [mitochondria] -> (2E)-eicosenoyl-CoA [mitochondria] + FADH2 [mitochondria]. (No3), encoded by ACAD9.
- 1.4468e-05 prot_P11310 [extracellular] + pmet_HMR_3107 [mitochondria] -> (2E)-docosenoyl-CoA [mitochondria] + FADH2 [mitochondria]. (No2), encoded by ACADM.
- 2.8637e-08 prot_Q9H845 [extracellular] + pmet_HMR_3107 [mitochondria] -> (2E)-docosenoyl-CoA [mitochondria] + FADH2 [mitochondria]. (No3), encoded by ACAD9.
- (9E)-tetradecenoyl-CoA + 6 CoA + 5 FAD + 6 H2O + 6 NAD+ -> pmet_HMR_3398 in the mitochondria. (arm), encoded by ACAA1 or HSD17B10 or ACADVL or HADHA or ACADM or ECHS1 or HADHB or HADH or ACAA2 or ACAD9.
- 1.8769e-05 prot_P09110 [extracellular] + pmet_HMR_3398 [mitochondria] -> 7 acetyl-CoA [mitochondria] + 5 FADH2 [mitochondria] + 6 H+ [mitochondria] + 6 NADH [mitochondria]. (No1), encoded by ACAA1.
- 9.1726e-07 prot_Q99714 [extracellular] + pmet_HMR_3398 [mitochondria] -> 7 acetyl-CoA [mitochondria] + 5 FADH2 [mitochondria] + 6 H+ [mitochondria] + 6 NADH [mitochondria]. (No2), encoded by HSD17B10.
- 6.825e-06 prot_P49748 [extracellular] + pmet_HMR_3398 [mitochondria] -> 7 acetyl-CoA [mitochondria] + 5 FADH2 [mitochondria] + 6 H+ [mitochondria] + 6 NADH [mitochondria]. (No3), encoded by ACADVL.
- 2.3837e-06 prot_P40939 [extracellular] + pmet_HMR_3398 [mitochondria] -> 7 acetyl-CoA [mitochondria] + 5 FADH2 [mitochondria] + 6 H+ [mitochondria] + 6 NADH [mitochondria]. (No4), encoded by HADHA.
- 1.4468e-05 prot_P11310 [extracellular] + pmet_HMR_3398 [mitochondria] -> 7 acetyl-CoA [mitochondria] + 5 FADH2 [mitochondria] + 6 H+ [mitochondria] + 6 NADH [mitochondria]. (No5), encoded by ACADM.
- 4.9017e-08 prot_P30084 [extracellular] + pmet_HMR_3398 [mitochondria] -> 7 acetyl-CoA [mitochondria] + 5 FADH2 [mitochondria] + 6 H+ [mitochondria] + 6 NADH [mitochondria]. (No6), encoded by ECHS1.
- 1.8769e-05 prot_P55084 [extracellular] + pmet_HMR_3398 [mitochondria] -> 7 acetyl-CoA [mitochondria] + 5 FADH2 [mitochondria] + 6 H+ [mitochondria] + 6 NADH [mitochondria]. (No7), encoded by HADHB.
- 9.1726e-07 prot_Q16836 [extracellular] + pmet_HMR_3398 [mitochondria] -> 7 acetyl-CoA [mitochondria] + 5 FADH2 [mitochondria] + 6 H+ [mitochondria] + 6 NADH [mitochondria]. (No8), encoded by HADH.
- 1.8769e-05 prot_P42765 [extracellular] + pmet_HMR_3398 [mitochondria] -> 7 acetyl-CoA [mitochondria] + 5 FADH2 [mitochondria] + 6 H+ [mitochondria] + 6 NADH [mitochondria]. (No9), encoded by ACAA2.
- 2.8637e-08 prot_Q9H845 [extracellular] + pmet_HMR_3398 [mitochondria] -> 7 acetyl-CoA [mitochondria] + 5 FADH2 [mitochondria] + 6 H+ [mitochondria] + 6 NADH [mitochondria]. (No10), encoded by ACAD9.
- (13Z)-octadecenoyl-CoA + 8 CoA + 7 FAD + 8 H2O + 8 NAD+ -> pmet_HMR_3406 in the mitochondria. (arm), encoded by ACAA1 or HSD17B10 or ACADVL or HADHA or ACADM or ECHS1 or HADHB or HADH or ACAA2 or ACAD9.
- 1.8769e-05 prot_P09110 [extracellular] + pmet_HMR_3406 [mitochondria] -> 9 acetyl-CoA [mitochondria] + 7 FADH2 [mitochondria] + 8 H+ [mitochondria] + 8 NADH [mitochondria]. (No1), encoded by ACAA1.
- 1.223e-06 prot_Q99714 [extracellular] + pmet_HMR_3406 [mitochondria] -> 9 acetyl-CoA [mitochondria] + 7 FADH2 [mitochondria] + 8 H+ [mitochondria] + 8 NADH [mitochondria]. (No2), encoded by HSD17B10.
- 6.825e-06 prot_P49748 [extracellular] + pmet_HMR_3406 [mitochondria] -> 9 acetyl-CoA [mitochondria] + 7 FADH2 [mitochondria] + 8 H+ [mitochondria] + 8 NADH [mitochondria]. (No3), encoded by ACADVL.
- 2.3837e-06 prot_P40939 [extracellular] + pmet_HMR_3406 [mitochondria] -> 9 acetyl-CoA [mitochondria] + 7 FADH2 [mitochondria] + 8 H+ [mitochondria] + 8 NADH [mitochondria]. (No4), encoded by HADHA.
- 1.4468e-05 prot_P11310 [extracellular] + pmet_HMR_3406 [mitochondria] -> 9 acetyl-CoA [mitochondria] + 7 FADH2 [mitochondria] + 8 H+ [mitochondria] + 8 NADH [mitochondria]. (No5), encoded by ACADM.
- 4.9017e-08 prot_P30084 [extracellular] + pmet_HMR_3406 [mitochondria] -> 9 acetyl-CoA [mitochondria] + 7 FADH2 [mitochondria] + 8 H+ [mitochondria] + 8 NADH [mitochondria]. (No6), encoded by ECHS1.
- 1.8769e-05 prot_P55084 [extracellular] + pmet_HMR_3406 [mitochondria] -> 9 acetyl-CoA [mitochondria] + 7 FADH2 [mitochondria] + 8 H+ [mitochondria] + 8 NADH [mitochondria]. (No7), encoded by HADHB.
- 1.223e-06 prot_Q16836 [extracellular] + pmet_HMR_3406 [mitochondria] -> 9 acetyl-CoA [mitochondria] + 7 FADH2 [mitochondria] + 8 H+ [mitochondria] + 8 NADH [mitochondria]. (No8), encoded by HADH.
- 1.8769e-05 prot_P42765 [extracellular] + pmet_HMR_3406 [mitochondria] -> 9 acetyl-CoA [mitochondria] + 7 FADH2 [mitochondria] + 8 H+ [mitochondria] + 8 NADH [mitochondria]. (No9), encoded by ACAA2.
- 2.8637e-08 prot_Q9H845 [extracellular] + pmet_HMR_3406 [mitochondria] -> 9 acetyl-CoA [mitochondria] + 7 FADH2 [mitochondria] + 8 H+ [mitochondria] + 8 NADH [mitochondria]. (No10), encoded by ACAD9.
- (9E)-octadecenoyl-CoA + 8 CoA + 7 FAD + 8 H2O + 8 NAD+ -> pmet_HMR_3407 in the mitochondria. (arm), encoded by ACAA1 or HSD17B10 or ACADVL or HADHA or ACADM or ECHS1 or HADHB or HADH or ACAA2 or ACAD9.
- 1.8769e-05 prot_P09110 [extracellular] + pmet_HMR_3407 [mitochondria] -> 9 acetyl-CoA [mitochondria] + 7 FADH2 [mitochondria] + 8 H+ [mitochondria] + 8 NADH [mitochondria]. (No1), encoded by ACAA1.
- 1.223e-06 prot_Q99714 [extracellular] + pmet_HMR_3407 [mitochondria] -> 9 acetyl-CoA [mitochondria] + 7 FADH2 [mitochondria] + 8 H+ [mitochondria] + 8 NADH [mitochondria]. (No2), encoded by HSD17B10.
- 6.825e-06 prot_P49748 [extracellular] + pmet_HMR_3407 [mitochondria] -> 9 acetyl-CoA [mitochondria] + 7 FADH2 [mitochondria] + 8 H+ [mitochondria] + 8 NADH [mitochondria]. (No3), encoded by ACADVL.
- 2.3837e-06 prot_P40939 [extracellular] + pmet_HMR_3407 [mitochondria] -> 9 acetyl-CoA [mitochondria] + 7 FADH2 [mitochondria] + 8 H+ [mitochondria] + 8 NADH [mitochondria]. (No4), encoded by HADHA.
- 1.4468e-05 prot_P11310 [extracellular] + pmet_HMR_3407 [mitochondria] -> 9 acetyl-CoA [mitochondria] + 7 FADH2 [mitochondria] + 8 H+ [mitochondria] + 8 NADH [mitochondria]. (No5), encoded by ACADM.
- 4.9017e-08 prot_P30084 [extracellular] + pmet_HMR_3407 [mitochondria] -> 9 acetyl-CoA [mitochondria] + 7 FADH2 [mitochondria] + 8 H+ [mitochondria] + 8 NADH [mitochondria]. (No6), encoded by ECHS1.
- 1.8769e-05 prot_P55084 [extracellular] + pmet_HMR_3407 [mitochondria] -> 9 acetyl-CoA [mitochondria] + 7 FADH2 [mitochondria] + 8 H+ [mitochondria] + 8 NADH [mitochondria]. (No7), encoded by HADHB.
- 1.223e-06 prot_Q16836 [extracellular] + pmet_HMR_3407 [mitochondria] -> 9 acetyl-CoA [mitochondria] + 7 FADH2 [mitochondria] + 8 H+ [mitochondria] + 8 NADH [mitochondria]. (No8), encoded by HADH.
- 1.8769e-05 prot_P42765 [extracellular] + pmet_HMR_3407 [mitochondria] -> 9 acetyl-CoA [mitochondria] + 7 FADH2 [mitochondria] + 8 H+ [mitochondria] + 8 NADH [mitochondria]. (No9), encoded by ACAA2.
- 2.8637e-08 prot_Q9H845 [extracellular] + pmet_HMR_3407 [mitochondria] -> 9 acetyl-CoA [mitochondria] + 7 FADH2 [mitochondria] + 8 H+ [mitochondria] + 8 NADH [mitochondria]. (No10), encoded by ACAD9.
- (7Z)-octadecenoyl-CoA + 8 CoA + 7 FAD + 8 H2O + 8 NAD+ -> pmet_HMR_3408 in the mitochondria. (arm), encoded by ACAA1 or HSD17B10 or ACADVL or HADHA or ACADM or ECHS1 or HADHB or HADH or ACAA2 or ACAD9.
- 1.8769e-05 prot_P09110 [extracellular] + pmet_HMR_3408 [mitochondria] -> 9 acetyl-CoA [mitochondria] + 7 FADH2 [mitochondria] + 8 H+ [mitochondria] + 8 NADH [mitochondria]. (No1), encoded by ACAA1.
- 1.223e-06 prot_Q99714 [extracellular] + pmet_HMR_3408 [mitochondria] -> 9 acetyl-CoA [mitochondria] + 7 FADH2 [mitochondria] + 8 H+ [mitochondria] + 8 NADH [mitochondria]. (No2), encoded by HSD17B10.
- 6.825e-06 prot_P49748 [extracellular] + pmet_HMR_3408 [mitochondria] -> 9 acetyl-CoA [mitochondria] + 7 FADH2 [mitochondria] + 8 H+ [mitochondria] + 8 NADH [mitochondria]. (No3), encoded by ACADVL.
- 2.3837e-06 prot_P40939 [extracellular] + pmet_HMR_3408 [mitochondria] -> 9 acetyl-CoA [mitochondria] + 7 FADH2 [mitochondria] + 8 H+ [mitochondria] + 8 NADH [mitochondria]. (No4), encoded by HADHA.
- 1.4468e-05 prot_P11310 [extracellular] + pmet_HMR_3408 [mitochondria] -> 9 acetyl-CoA [mitochondria] + 7 FADH2 [mitochondria] + 8 H+ [mitochondria] + 8 NADH [mitochondria]. (No5), encoded by ACADM.
- 4.9017e-08 prot_P30084 [extracellular] + pmet_HMR_3408 [mitochondria] -> 9 acetyl-CoA [mitochondria] + 7 FADH2 [mitochondria] + 8 H+ [mitochondria] + 8 NADH [mitochondria]. (No6), encoded by ECHS1.
- 1.8769e-05 prot_P55084 [extracellular] + pmet_HMR_3408 [mitochondria] -> 9 acetyl-CoA [mitochondria] + 7 FADH2 [mitochondria] + 8 H+ [mitochondria] + 8 NADH [mitochondria]. (No7), encoded by HADHB.
- 1.223e-06 prot_Q16836 [extracellular] + pmet_HMR_3408 [mitochondria] -> 9 acetyl-CoA [mitochondria] + 7 FADH2 [mitochondria] + 8 H+ [mitochondria] + 8 NADH [mitochondria]. (No8), encoded by HADH.
- 1.8769e-05 prot_P42765 [extracellular] + pmet_HMR_3408 [mitochondria] -> 9 acetyl-CoA [mitochondria] + 7 FADH2 [mitochondria] + 8 H+ [mitochondria] + 8 NADH [mitochondria]. (No9), encoded by ACAA2.
- 2.8637e-08 prot_Q9H845 [extracellular] + pmet_HMR_3408 [mitochondria] -> 9 acetyl-CoA [mitochondria] + 7 FADH2 [mitochondria] + 8 H+ [mitochondria] + 8 NADH [mitochondria]. (No10), encoded by ACAD9.
- (6Z,9Z)-octadecadienoyl-CoA + 8 CoA + 6 FAD + 8 H2O + 8 NAD+ -> pmet_HMR_3409 in the mitochondria. (arm), encoded by ACAA1 or HSD17B10 or ACADVL or HADHA or ACADM or ECHS1 or HADHB or HADH or ACAA2 or ACAD9.
- 1.8769e-05 prot_P09110 [extracellular] + pmet_HMR_3409 [mitochondria] -> 9 acetyl-CoA [mitochondria] + 6 FADH2 [mitochondria] + 8 H+ [mitochondria] + 8 NADH [mitochondria]. (No1), encoded by ACAA1.
- 1.223e-06 prot_Q99714 [extracellular] + pmet_HMR_3409 [mitochondria] -> 9 acetyl-CoA [mitochondria] + 6 FADH2 [mitochondria] + 8 H+ [mitochondria] + 8 NADH [mitochondria]. (No2), encoded by HSD17B10.
- 6.825e-06 prot_P49748 [extracellular] + pmet_HMR_3409 [mitochondria] -> 9 acetyl-CoA [mitochondria] + 6 FADH2 [mitochondria] + 8 H+ [mitochondria] + 8 NADH [mitochondria]. (No3), encoded by ACADVL.
- 2.3837e-06 prot_P40939 [extracellular] + pmet_HMR_3409 [mitochondria] -> 9 acetyl-CoA [mitochondria] + 6 FADH2 [mitochondria] + 8 H+ [mitochondria] + 8 NADH [mitochondria]. (No4), encoded by HADHA.
- 1.4468e-05 prot_P11310 [extracellular] + pmet_HMR_3409 [mitochondria] -> 9 acetyl-CoA [mitochondria] + 6 FADH2 [mitochondria] + 8 H+ [mitochondria] + 8 NADH [mitochondria]. (No5), encoded by ACADM.
- 4.9017e-08 prot_P30084 [extracellular] + pmet_HMR_3409 [mitochondria] -> 9 acetyl-CoA [mitochondria] + 6 FADH2 [mitochondria] + 8 H+ [mitochondria] + 8 NADH [mitochondria]. (No6), encoded by ECHS1.
- 1.8769e-05 prot_P55084 [extracellular] + pmet_HMR_3409 [mitochondria] -> 9 acetyl-CoA [mitochondria] + 6 FADH2 [mitochondria] + 8 H+ [mitochondria] + 8 NADH [mitochondria]. (No7), encoded by HADHB.
- 1.223e-06 prot_Q16836 [extracellular] + pmet_HMR_3409 [mitochondria] -> 9 acetyl-CoA [mitochondria] + 6 FADH2 [mitochondria] + 8 H+ [mitochondria] + 8 NADH [mitochondria]. (No8), encoded by HADH.
- 1.8769e-05 prot_P42765 [extracellular] + pmet_HMR_3409 [mitochondria] -> 9 acetyl-CoA [mitochondria] + 6 FADH2 [mitochondria] + 8 H+ [mitochondria] + 8 NADH [mitochondria]. (No9), encoded by ACAA2.
- 2.8637e-08 prot_Q9H845 [extracellular] + pmet_HMR_3409 [mitochondria] -> 9 acetyl-CoA [mitochondria] + 6 FADH2 [mitochondria] + 8 H+ [mitochondria] + 8 NADH [mitochondria]. (No10), encoded by ACAD9.
- 9-eicosenoyl-CoA + 9 CoA + 8 FAD + 9 H2O + 9 NAD+ -> pmet_HMR_3411 in the mitochondria. (arm), encoded by ACAA1 or HSD17B10 or ACADVL or HADHA or ACADM or ECHS1 or HADHB or HADH or ACAA2 or ACAD9.
- 1.8769e-05 prot_P09110 [extracellular] + pmet_HMR_3411 [mitochondria] -> 10 acetyl-CoA [mitochondria] + 8 FADH2 [mitochondria] + 9 H+ [mitochondria] + 9 NADH [mitochondria]. (No1), encoded by ACAA1.
- 1.3759e-06 prot_Q99714 [extracellular] + pmet_HMR_3411 [mitochondria] -> 10 acetyl-CoA [mitochondria] + 8 FADH2 [mitochondria] + 9 H+ [mitochondria] + 9 NADH [mitochondria]. (No2), encoded by HSD17B10.
- 6.825e-06 prot_P49748 [extracellular] + pmet_HMR_3411 [mitochondria] -> 10 acetyl-CoA [mitochondria] + 8 FADH2 [mitochondria] + 9 H+ [mitochondria] + 9 NADH [mitochondria]. (No3), encoded by ACADVL.
- 2.3837e-06 prot_P40939 [extracellular] + pmet_HMR_3411 [mitochondria] -> 10 acetyl-CoA [mitochondria] + 8 FADH2 [mitochondria] + 9 H+ [mitochondria] + 9 NADH [mitochondria]. (No4), encoded by HADHA.
- 1.4468e-05 prot_P11310 [extracellular] + pmet_HMR_3411 [mitochondria] -> 10 acetyl-CoA [mitochondria] + 8 FADH2 [mitochondria] + 9 H+ [mitochondria] + 9 NADH [mitochondria]. (No5), encoded by ACADM.
- 4.9017e-08 prot_P30084 [extracellular] + pmet_HMR_3411 [mitochondria] -> 10 acetyl-CoA [mitochondria] + 8 FADH2 [mitochondria] + 9 H+ [mitochondria] + 9 NADH [mitochondria]. (No6), encoded by ECHS1.
- 1.8769e-05 prot_P55084 [extracellular] + pmet_HMR_3411 [mitochondria] -> 10 acetyl-CoA [mitochondria] + 8 FADH2 [mitochondria] + 9 H+ [mitochondria] + 9 NADH [mitochondria]. (No7), encoded by HADHB.
- 1.3759e-06 prot_Q16836 [extracellular] + pmet_HMR_3411 [mitochondria] -> 10 acetyl-CoA [mitochondria] + 8 FADH2 [mitochondria] + 9 H+ [mitochondria] + 9 NADH [mitochondria]. (No8), encoded by HADH.
- 1.8769e-05 prot_P42765 [extracellular] + pmet_HMR_3411 [mitochondria] -> 10 acetyl-CoA [mitochondria] + 8 FADH2 [mitochondria] + 9 H+ [mitochondria] + 9 NADH [mitochondria]. (No9), encoded by ACAA2.
- 2.8637e-08 prot_Q9H845 [extracellular] + pmet_HMR_3411 [mitochondria] -> 10 acetyl-CoA [mitochondria] + 8 FADH2 [mitochondria] + 9 H+ [mitochondria] + 9 NADH [mitochondria]. (No10), encoded by ACAD9.
- (8Z,11Z)-eicosadienoyl-CoA + 9 CoA + 7 FAD + 9 H2O + 9 NAD+ -> pmet_HMR_3413 in the mitochondria. (arm), encoded by ACAA1 or HSD17B10 or ACADVL or HADHA or ACADM or ECHS1 or HADHB or HADH or ACAA2 or ACAD9.
- 1.8769e-05 prot_P09110 [extracellular] + pmet_HMR_3413 [mitochondria] -> 10 acetyl-CoA [mitochondria] + 7 FADH2 [mitochondria] + 9 H+ [mitochondria] + 9 NADH [mitochondria]. (No1), encoded by ACAA1.
- 1.3759e-06 prot_Q99714 [extracellular] + pmet_HMR_3413 [mitochondria] -> 10 acetyl-CoA [mitochondria] + 7 FADH2 [mitochondria] + 9 H+ [mitochondria] + 9 NADH [mitochondria]. (No2), encoded by HSD17B10.
- 6.825e-06 prot_P49748 [extracellular] + pmet_HMR_3413 [mitochondria] -> 10 acetyl-CoA [mitochondria] + 7 FADH2 [mitochondria] + 9 H+ [mitochondria] + 9 NADH [mitochondria]. (No3), encoded by ACADVL.
- 2.3837e-06 prot_P40939 [extracellular] + pmet_HMR_3413 [mitochondria] -> 10 acetyl-CoA [mitochondria] + 7 FADH2 [mitochondria] + 9 H+ [mitochondria] + 9 NADH [mitochondria]. (No4), encoded by HADHA.
- 1.4468e-05 prot_P11310 [extracellular] + pmet_HMR_3413 [mitochondria] -> 10 acetyl-CoA [mitochondria] + 7 FADH2 [mitochondria] + 9 H+ [mitochondria] + 9 NADH [mitochondria]. (No5), encoded by ACADM.
- 4.9017e-08 prot_P30084 [extracellular] + pmet_HMR_3413 [mitochondria] -> 10 acetyl-CoA [mitochondria] + 7 FADH2 [mitochondria] + 9 H+ [mitochondria] + 9 NADH [mitochondria]. (No6), encoded by ECHS1.
- 1.8769e-05 prot_P55084 [extracellular] + pmet_HMR_3413 [mitochondria] -> 10 acetyl-CoA [mitochondria] + 7 FADH2 [mitochondria] + 9 H+ [mitochondria] + 9 NADH [mitochondria]. (No7), encoded by HADHB.
- 1.3759e-06 prot_Q16836 [extracellular] + pmet_HMR_3413 [mitochondria] -> 10 acetyl-CoA [mitochondria] + 7 FADH2 [mitochondria] + 9 H+ [mitochondria] + 9 NADH [mitochondria]. (No8), encoded by HADH.
- 1.8769e-05 prot_P42765 [extracellular] + pmet_HMR_3413 [mitochondria] -> 10 acetyl-CoA [mitochondria] + 7 FADH2 [mitochondria] + 9 H+ [mitochondria] + 9 NADH [mitochondria]. (No9), encoded by ACAA2.
- 2.8637e-08 prot_Q9H845 [extracellular] + pmet_HMR_3413 [mitochondria] -> 10 acetyl-CoA [mitochondria] + 7 FADH2 [mitochondria] + 9 H+ [mitochondria] + 9 NADH [mitochondria]. (No10), encoded by ACAD9.
- (5Z,8Z,11Z)-eicosatrienoyl-CoA + 9 CoA + 6 FAD + 9 H2O + 9 NAD+ -> pmet_HMR_3414 in the mitochondria. (arm), encoded by ACAA1 or HSD17B10 or ACADVL or HADHA or ACADM or ECHS1 or HADHB or HADH or ACAA2 or ACAD9.
- 1.8769e-05 prot_P09110 [extracellular] + pmet_HMR_3414 [mitochondria] -> 10 acetyl-CoA [mitochondria] + 6 FADH2 [mitochondria] + 9 H+ [mitochondria] + 9 NADH [mitochondria]. (No1), encoded by ACAA1.
- 1.3759e-06 prot_Q99714 [extracellular] + pmet_HMR_3414 [mitochondria] -> 10 acetyl-CoA [mitochondria] + 6 FADH2 [mitochondria] + 9 H+ [mitochondria] + 9 NADH [mitochondria]. (No2), encoded by HSD17B10.
- 6.825e-06 prot_P49748 [extracellular] + pmet_HMR_3414 [mitochondria] -> 10 acetyl-CoA [mitochondria] + 6 FADH2 [mitochondria] + 9 H+ [mitochondria] + 9 NADH [mitochondria]. (No3), encoded by ACADVL.
- 2.3837e-06 prot_P40939 [extracellular] + pmet_HMR_3414 [mitochondria] -> 10 acetyl-CoA [mitochondria] + 6 FADH2 [mitochondria] + 9 H+ [mitochondria] + 9 NADH [mitochondria]. (No4), encoded by HADHA.
- 1.4468e-05 prot_P11310 [extracellular] + pmet_HMR_3414 [mitochondria] -> 10 acetyl-CoA [mitochondria] + 6 FADH2 [mitochondria] + 9 H+ [mitochondria] + 9 NADH [mitochondria]. (No5), encoded by ACADM.
- 4.9017e-08 prot_P30084 [extracellular] + pmet_HMR_3414 [mitochondria] -> 10 acetyl-CoA [mitochondria] + 6 FADH2 [mitochondria] + 9 H+ [mitochondria] + 9 NADH [mitochondria]. (No6), encoded by ECHS1.
- 1.8769e-05 prot_P55084 [extracellular] + pmet_HMR_3414 [mitochondria] -> 10 acetyl-CoA [mitochondria] + 6 FADH2 [mitochondria] + 9 H+ [mitochondria] + 9 NADH [mitochondria]. (No7), encoded by HADHB.
- 1.3759e-06 prot_Q16836 [extracellular] + pmet_HMR_3414 [mitochondria] -> 10 acetyl-CoA [mitochondria] + 6 FADH2 [mitochondria] + 9 H+ [mitochondria] + 9 NADH [mitochondria]. (No8), encoded by HADH.
- 1.8769e-05 prot_P42765 [extracellular] + pmet_HMR_3414 [mitochondria] -> 10 acetyl-CoA [mitochondria] + 6 FADH2 [mitochondria] + 9 H+ [mitochondria] + 9 NADH [mitochondria]. (No9), encoded by ACAA2.
- 2.8637e-08 prot_Q9H845 [extracellular] + pmet_HMR_3414 [mitochondria] -> 10 acetyl-CoA [mitochondria] + 6 FADH2 [mitochondria] + 9 H+ [mitochondria] + 9 NADH [mitochondria]. (No10), encoded by ACAD9.
- (11Z)-docosenoyl-CoA + 10 CoA + 9 FAD + 10 H2O + 10 NAD+ -> pmet_HMR_3416 in the mitochondria. (arm), encoded by ACAA1 or HSD17B10 or ACADVL or HADHA or ACADM or ECHS1 or HADHB or HADH or ACAA2 or ACAD9.
- 1.8769e-05 prot_P09110 [extracellular] + pmet_HMR_3416 [mitochondria] -> 11 acetyl-CoA [mitochondria] + 9 FADH2 [mitochondria] + 10 H+ [mitochondria] + 10 NADH [mitochondria]. (No1), encoded by ACAA1.
- 1.5288e-06 prot_Q99714 [extracellular] + pmet_HMR_3416 [mitochondria] -> 11 acetyl-CoA [mitochondria] + 9 FADH2 [mitochondria] + 10 H+ [mitochondria] + 10 NADH [mitochondria]. (No2), encoded by HSD17B10.
- 6.825e-06 prot_P49748 [extracellular] + pmet_HMR_3416 [mitochondria] -> 11 acetyl-CoA [mitochondria] + 9 FADH2 [mitochondria] + 10 H+ [mitochondria] + 10 NADH [mitochondria]. (No3), encoded by ACADVL.